Nicotinate and nicotinamide metabolism in Latilactobacillus curvatus
Subsystem of Latilactobacillus_curvatus_ELA204100__testmultiplegenomes.RAST.fbamodel (TheMEMOLab/SalmonMicrobialGenomeAtlas_SMGA), a genome-scale metabolic model of Latilactobacillus curvatus. It holds 7 reactions and 5 genes.
The model file names no subsystems; reactions are grouped by the subsystem or pathway that their identifiers have in BiGG, VMH, KEGG or MetaCyc, so a group may be only a fragment of its pathway.

- ATP + NAD <-> NADP + ADP + H+ in the cytosol_0. ATP:NAD+ 2'-phosphotransferase (EC 2.7.1.23), encoded by Latilactobacillus_curvatus_ELA204100__testmultiplegenomes.RAST.CDS.153.
- H2O + Nicotinamide -> NH3 + Niacin in the cytosol_0. Nicotinamide amidohydrolase (EC 3.5.1.19, 3.5.1.4), encoded by Latilactobacillus_curvatus_ELA204100__testmultiplegenomes.RAST.CDS.1698.
- H2O + ATP + PRPP + Niacin -> ADP + Phosphate + PPi + H+ + Nicotinate ribonucleotide in the cytosol_0. nicotinic acid mononucleotide pyrophosphorylase (EC 2.4.2.11, 6.3.4.21), encoded by Latilactobacillus_curvatus_ELA204100__testmultiplegenomes.RAST.CDS.25.
- ATP + Nicotinate ribonucleotide <-> PPi + Deamido-NAD in the cytosol_0. ATP:nicotinamide-nucleotide adenylyltransferase (EC 2.7.7.1, 2.7.7.18), encoded by Latilactobacillus_curvatus_ELA204100__testmultiplegenomes.RAST.CDS.204.
- ATP + NH3 + Deamido-NAD -> NAD + PPi + AMP + 2 H+ in the cytosol_0. deamido NAD plus ammonia ligase AMP forming (EC 6.3.1.5, 6.3.5.1), encoded by Latilactobacillus_curvatus_ELA204100__testmultiplegenomes.RAST.CDS.26.
- PPi + Nicotinate ribonucleotide <-> PRPP + Niacin in the cytosol_0. Nicotinate D ribonucleotide diphosphate phosphoribosyltransferase (EC 2.4.2.11), encoded by Latilactobacillus_curvatus_ELA204100__testmultiplegenomes.RAST.CDS.25.
- ATP + Nicotinamide ribonucleotide -> NAD + PPi in the cytosol_0. ATP:nicotinamide-nucleotide adenylyltransferase (EC 2.7.7.1, 2.7.7.18), encoded by Latilactobacillus_curvatus_ELA204100__testmultiplegenomes.RAST.CDS.204.

Genes: Latilactobacillus_curvatus_ELA204100__testmultiplegenomes.RAST.CDS.153, Latilactobacillus_curvatus_ELA204100__testmultiplegenomes.RAST.CDS.1698, Latilactobacillus_curvatus_ELA204100__testmultiplegenomes.RAST.CDS.204, Latilactobacillus_curvatus_ELA204100__testmultiplegenomes.RAST.CDS.25, Latilactobacillus_curvatus_ELA204100__testmultiplegenomes.RAST.CDS.26